Chloroalkane and chloroalkene degradation in Pseudomonas aeruginosa
Subsystem of Pseudomonas_aeruginosa_X78812_SEED_model (liaochen1988/Source_code_for_Pseudomonas_Metabolomics_Paper), a genome-scale metabolic model of Pseudomonas aeruginosa. It holds 3 reactions and 7 genes.
The model file names no subsystems; reactions are grouped by the subsystem or pathway that their identifiers have in BiGG, VMH, KEGG or MetaCyc, so a group may be only a fragment of its pathway.

reaction | equation | compartment | EC | gene rule | PMID
trans-3-Chloro-2-propene-1-ol:NAD+ oxidoreductase | NAD + trans-3-Chloro-2-propene-1-ol ⇌ NADH + H+ + 3-Chloroallyl aldehyde | cytosol_0 | 1.1.1.1 | fig|287.6638.peg.5533 or fig|287.6638.peg.5779 or fig|287.6638.peg.4035 or fig|287.6638.peg.3145 or fig|287.6638.peg.2818 | -
cis-3-Chloro-2-propene-1-ol:NAD+ oxidoreductase | NAD + cis-3-Chloro-2-propene-1-ol ⇌ NADH + H+ + cis-3-Chloroallyl aldehyde | cytosol_0 | 1.1.1.1 | fig|287.6638.peg.4035 or fig|287.6638.peg.2818 or fig|287.6638.peg.3145 or fig|287.6638.peg.5779 or fig|287.6638.peg.5533 | -
dichloromethane chloride lyase adding H2O chloride hydrolysing formaldehyde forming | H2O + Dichloromethane ⇌ Formaldehyde + 2 H+ + 2 Cl- | cytosol_0 | 4.5.1.3 | fig|287.6638.peg.5622 or fig|287.6638.peg.1282 | -

Genes: fig|287.6638.peg.5533, fig|287.6638.peg.5779, fig|287.6638.peg.4035, fig|287.6638.peg.3145, fig|287.6638.peg.2818, fig|287.6638.peg.5622, fig|287.6638.peg.1282